AGORA 1.03 Bifidobacterium boum DSM 20432: genome-scale metabolic model of Bifidobacterium boum DSM 20432
AGORA reconstructs the metabolism of human gut microbes semi-automatically (Magnusdottir et al. 2017, PMID 27893703).

The model has 1163 reactions, 1041 metabolites and 513 genes. Metabolites by compartment: cytosol 886, extracellular space 155.

Subsystems (reactions, genes):
- Exchange/demand reaction: 169, 102
- Transport, extracellular: 158, 80
- Glycerophospholipid metabolism: 123, 13
- Fatty acid synthesis: 104, 3
- Nucleotide interconversion: 52, 23
- Cell wall biosynthesis: 33, 20
- Lipopolysaccharide biosynthesis: 30, 5
- Starch and sucrose metabolism: 27, 12
- Valine, leucine, and isoleucine metabolism: 22, 10
- Glycolysis/gluconeogenesis: 21, 18
- Folate metabolism: 20, 11
- Methionine and cysteine metabolism: 19, 19
- Arginine and proline metabolism: 18, 20
- Peptide metabolism: 18, 2
- NAD metabolism: 18, 12
- Pyruvate metabolism: 17, 14
- Pentose phosphate pathway: 16, 12
- Citric acid cycle: 15, 8
- Glycine, serine, alanine, and threonine metabolism: 15, 15
- Terpenoid backbone biosynthesis: 14, 8
- Histidine metabolism: 13, 14
- Lysine metabolism: 11, 8
- Purine synthesis: 11, 11
- Pyrimidine synthesis: 11, 18
- Phenylalanine metabolism: 11, 11
- Pyrimidine catabolism: 11, 6
- CoA synthesis: 10, 8
- Tryptophan metabolism: 10, 6
- Propanoate metabolism: 9, 11
- Alanine and aspartate metabolism: 9, 12
- Thiamine metabolism: 8, 10
- Fructose and mannose metabolism: 8, 6
- Aminosugar metabolism: 8, 5
- Vitamin B6 metabolism: 7, 8
- Pentose and glucuronate interconversions: 7, 7
- Vitamin B12 metabolism: 7, 2
- Urea cycle: 7, 5
- Plant polysaccharide degradation: 7, 4
- Galactose metabolism: 7, 6
- Tyrosine metabolism: 6, 12
- Glutamate metabolism: 6, 9
- Ubiquinone and other terpenoid-quinone biosynthesis: 6, 1
- Glyoxylate and dicarboxylate metabolism: 5, 5
- Purine catabolism: 4, 5
- Nucleotide salvage pathway: 4, 3
- Sulfur metabolism: 4, 2
- Cholesterol metabolism: 4, 2
- Vitamin B2 metabolism: 4, 4
- Inositol phosphate metabolism: 4, 2
- Unassigned: 4, 4
- beta-Alanine metabolism: 3, 2
- Reactions with no subsystem: 3, 6
- Fatty acid oxidation: 2, 0
- Biotin metabolism: 2, 3
- Heme synthesis: 2, 2
- Nucleotide sugar metabolism: 2, 3
- Miscellaneous: 2, 1
- Selenoamino acid metabolism: 2, 2
- Butanoate metabolism: 1, 1
- Aminobenzoate degradation: 1, 1
- Glutathione metabolism: 1, 2
- Benzoate degradation: 1, 1
- Ascorbate and aldarate metabolism: 1, 2
- tRNA Charging: 1, 1
- Biosynthesis of siderophore group nonribosomal peptides: 1, 1
- O-Glycan degradation: 1, 1
- Oxidative phosphorylation: 1, 1
- Vitamin A metabolism: 1, 1
- Lipoate metabolism: 1, 1
- ROS detoxification: 1, 1
- Bile acid synthesis: 1, 1

Biomass reaction biomass425: 0.0030965 10-Formyltetrahydrofolate + 0.0030965 2-Demethylmenaquinone 8 + 0.0030965 5-Methyltetrahydrofolate + 0.0030965 acyl carrier protein + 0.025011 Peptidoglycan polymer (n subunits) + 0.0030965 Adenosylcobalamin + 0.42793 L-alanine + 0.0030965 S-Adenosyl-L-methionine + 0.2467 L-argininium(1+) + 0.20083 L-asparagine + 0.20083 L-aspartate(1-) + 40.1102 ATP + 0.0030965 calcium(2+) + 0.0030965 Chloride + 0.010648 cardiolipin (tetraoctadecanoyl, n-C18:0) + 0.010648 cardiolipin (14-methyl-hexadecanoyl, anteiso-C17) + 0.010648 cardiolipin (15-methyl-hexadecanoyl, iso-C17) + 0.0030965 Coenzyme A + 0.0030965 Co2+ + 0.025011 core oligosaccharide lipid A + 0.084104 CTP + 0.0030965 Cu2+ + 0.076146 L-cysteine + 0.013035 dATP + 0.019003 dCTP + 0.019003 dGTP + DNA replication + 0.013035 dTTP + 0.0030965 Flavin adenine dinucleotide oxidized + 0.0030965 Fe2+ + 0.0030965 Fe3+ + 0.21909 L-glutamine + 0.21909 L-glutamate(1-) + 0.50987 Glycine + 0.0030965 Reduced glutathione + 0.13541 GTP + 35.5403 Water + 0.079264 L-histidine + 0.2418 L-isoleucine + 0.0030965 potassium + 0.37539 L-leucine + 0.28544 L-lysinium(1+) + 0.1278 L-methionine + 0.0030965 magnesium + 0.0030965 Mn2+ + 0.0030965 Menaquinone 8 + 0.0030965 Nicotinamide adenine dinucleotide + 0.0030965 Nicotinamide adenine dinucleotide phosphate + 0.010648 phosphatidylethanolamine (dioctadecanoyl, n-C18:0) + 0.010648 Phosphatidylethanolamine (14-methyl-hexadecanoyl, anteiso-C17) + 0.010648 Phosphatidylethanolamine (15-methyl-hexadecanoyl, iso-C17) + 0.010648 Phosphatidylglycerol (dioctadecanoyl, n-C18:0) + 0.010648 Phosphatidylglycerol (14-methyl-hexadecanoyl, anteiso-C17) + 0.010648 Phosphatidylglycerol (15-methyl-hexadecanoyl, iso-C17) + 0.15452 L-phenylalanine + 0.0030965 Protoheme + 0.18435 L-proline + Protein biosynthesis + 0.0030965 Putrescine + 0.0030965 Pyridoxal 5-phosphate + 0.0030965 Ubiquinone-8 + 0.0030965 Riboflavin + RNA transcription + 0.17946 L-serine + 0.0030965 Siroheme + 0.0030965 sulfate + 0.0030965 Spermidine + 0.0030965 5,6,7,8-Tetrahydrofolate + 0.0030965 Thiamine diphosphate + 0.21107 L-threonine + 0.047202 L-tryptophan + 0.12068 L-tyrosine + 0.025011 Undecaprenyl diphosphate + 0.090832 UTP + 0.35223 L-valine + 0.0030965 Zinc => 0.025011 Peptidoglycan polymer (n-1 subunits) + 40 ADP + 0.0030965 apoprotein + Produced biomass + 0.0030965 Cobinamide + 0.0030965 5,6-Dimethylbenzimidazole + 40 proton + 39.9969 hydrogenphosphate + 0.48459 Diphosphate